One subsystem of Model Exported from COBRA Toolbox (emilpaulitz/PCM), a genome-scale metabolic model of Arabidopsis thaliana: 14 reactions and 35 genes.

- 2-Phosphoglycerate ⇌ H2O, water + Phosphoenolpyruvate in the chloroplast. 2-phospho-D-glycerate hydro-lyase (phosphoenolpyruvate-forming) (EC 4.2.1.11), encoded by IHE45_09G039200 or lcl_JAFBII010000009.1_prot_KAH7672202.1_568 or lcl_JAFBII010000009.1_prot_KAH7672203.1_569.
- H2O, water + NAD+ + Acetaldehyde → NADH + Acetate + 2 H+, proton in the chloroplast. acetaldehyde:NAD+ oxidoreductase (EC 1.2.1.3, 1.2.1.5), encoded by ALDH3I1 [At4g34240]. Imported from aragem model, gpr from Uniprot
- Adenosine 5-triphosphate + CoA + Acetate → Diphosphate, Pyrophosphate + Adenosine 5-monophosphate + [FA0705] CoA 2:0 [Acetyl coenzyme A] in the chloroplast. Acetate:CoA ligase (AMP-forming) (EC 6.2.1.1), encoded by lcl_JAFBII010000005.1_prot_KAH7683404.1_2867.
- 2 Pyruvate + H+, proton → CO2, carbon dioxide + 2-Acetolactate in the chloroplast. pyruvate:pyruvate acetaldehydetransferase (decarboxylating); (EC 2.2.1.6), encoded by IHE45_05G169300.
- Adenosine 5-triphosphate + H+, proton + D-Fructose 6-phosphate → Adenosine 5-diphosphate + Fructose 1,6-bisphosphate in the chloroplast. ATP:D-fructose-6-phosphate 1-phosphotransferase (EC 2.7.1.11), encoded by IHE45_06G077400 or IHE45_18G069400.
- Adenosine 5-diphosphate + Phosphoenolpyruvate + H+, proton → Adenosine 5-triphosphate + Pyruvate in the chloroplast. Pyr kinase (EC 2.7.1.40), encoded by (PKp3 [At1g32440] and lcl_JAFBII010000015.1_prot_KAH7661404.1_851) or (lcl_JAFBII010000015.1_prot_KAH7661404.1_851 and PKP-BETA1 [At5g52920]).
- Adenosine 5-triphosphate + Orthophosphate + Pyruvate → Diphosphate, Pyrophosphate + Adenosine 5-monophosphate + Phosphoenolpyruvate + H+, proton in the chloroplast. ATP:pyruvate,phosphate phosphotransferase (EC 2.7.9.1), encoded by lcl_JAFBII010000007.1_prot_KAH7676833.1_624.
- 2 H+, proton + Glucose 1-phosphate ⇌ alpha-D-Glucose 6-phosphate in the chloroplast. alpha-D-Glucose 1-phosphate 1,6-phosphomutase (EC 5.4.2.2), encoded by IHE45_16G046000 or lcl_JAFBII010000016.1_prot_KAH7659676.1_745.
- H2O, water + Adenosine 5-triphosphate + Pyruvate → Orthophosphate + Adenosine 5-monophosphate + Phosphoenolpyruvate + 2 H+, proton in the chloroplast. ATP:pyruvate,water phosphotransferase (EC 2.7.9.2), encoded by GRMZM2G412611_T01.CDS. Evidence and GPR from Uniprot or BRENDA
- H2O, water + NADP+ + Acetaldehyde → NADPH + Acetate + 2 H+, proton in the chloroplast. acetaldehyde:NADP+ oxidoreductase (EC 1.2.1.4, 1.2.1.5), no gene assigned. Imported from aragem model, gpr from Uniprot
- H2O, water + NADP+ + Glyceraldehyde 3-phosphate → NADPH + 2 H+, proton + 3-Phosphoglycerate in the chloroplast. D-glyceraldehyde 3-phosphate:NADP+ oxidoreductase (EC 1.2.1.9, 1.2.1.90), no gene assigned. Imported from aragem model, gpr from Uniprot
- Glyceraldehyde 3-phosphate ⇌ Dihydroxyacetone phosphate in the chloroplast. D-glyceraldehyde-3-phosphate aldose-ketose-isomerase (EC 5.3.1.1), encoded by IHE45_14G142800.
- alpha-D-Glucose ⇌ beta-D-Glucose in the chloroplast. D-glucose 1-epimerase (EC 5.1.3.3), encoded by GRMZM2G047592_T01.CDS or GRMZM2G047592_T02.CDS or GRMZM2G047592_T03.CDS or GRMZM2G041356_T02.CDS or GRMZM5G898915_T05.CDS or GRMZM2G100452_T01.CDS or GRMZM2G125233_T02.CDS or GRMZM2G092621_T01.CDS or GRMZM2G041356_T01.CDS or GRMZM2G125233_T01.CDS or GRMZM5G898915_T01.CDS or GRMZM2G315401_T02.CDS or GRMZM5G898915_T02.CDS or GRMZM2G315401_T01.CDS or GRMZM2G056629_T01.CDS or GRMZM5G898915_T04.CDS or GRMZM2G056629_T02.CDS or GRMZM2G056629_T03.CDS or GRMZM5G898915_T03.CDS. Evidence and GPR from Uniprot or BRENDA
- ThPP, Thiamine pyrophosphate + Acetaldehyde → 2-(alpha-Hydroxyethyl)thiamine diphosphate in the chloroplast. rxn00544 (EC 4.1.1.1), encoded by unknown gene. Evidence and GPR from Uniprot or BRENDA

Genes: IHE45_05G169300, lcl_JAFBII010000007.1_prot_KAH7676833.1_624, lcl_JAFBII010000005.1_prot_KAH7683404.1_2867, IHE45_09G039200, lcl_JAFBII010000009.1_prot_KAH7672202.1_568, lcl_JAFBII010000009.1_prot_KAH7672203.1_569, IHE45_06G077400, IHE45_18G069400, IHE45_16G046000, lcl_JAFBII010000016.1_prot_KAH7659676.1_745, IHE45_14G142800, PKp3, lcl_JAFBII010000015.1_prot_KAH7661404.1_851, PKP-BETA1, ALDH3I1, GRMZM2G047592_T01.CDS, GRMZM2G047592_T02.CDS, GRMZM2G047592_T03.CDS, GRMZM2G041356_T02.CDS, GRMZM5G898915_T05.CDS, GRMZM2G100452_T01.CDS, GRMZM2G125233_T02.CDS, GRMZM2G092621_T01.CDS, GRMZM2G041356_T01.CDS, GRMZM2G125233_T01.CDS, GRMZM5G898915_T01.CDS, GRMZM2G315401_T02.CDS, GRMZM5G898915_T02.CDS, GRMZM2G315401_T01.CDS, GRMZM2G056629_T01.CDS, GRMZM5G898915_T04.CDS, GRMZM2G056629_T02.CDS, GRMZM2G056629_T03.CDS, GRMZM5G898915_T03.CDS, GRMZM2G412611_T01.CDS

Subsystem: Glycolysis / Gluconeogenesis